One subsystem of Generated by homology with MetaCyc database (JunGeng/Microbiota-D3), a genome-scale metabolic model of an organism or community that the file does not name: 3 reactions and 3 genes.

1. glycerate 2-kinase, EC 2.7.1.165
   ATP + (R)-glycerate -> 2-phospho-D-glycerate + ADP + H+  (system)
   Genes: WP_056948350.1

2. enolase;phosphoglycerate enolase;phosphopyruvate hydratase, EC 4.2.1.11
   2-phospho-D-glycerate <-> phosphoenolpyruvate + H2O  (system)
   Genes: WP_011374316.1

3. pyruvate kinase, EC 2.7.1.40
   ADP + phosphoenolpyruvate + H+ -> ATP + pyruvate  (system)
   Genes: WP_011374734.1

Genes: WP_056948350.1, WP_011374316.1, WP_011374734.1

Subsystem: Entner-Doudoroff pathway II (non-phosphorylative)